A KEGG organism pathway
Organism: Burkholderia cenocepacia HI2424 (Prokaryotes > Bacteria > Betaproteobacteria > Burkholderia)
Genes are placed on KEGG's reference pathway by orthology. The organism may not use every step.

Reaction sequence 1:
1. Pyruvate => (S)-2-Acetolactate. (S)-2-Acetolactate + CO2 <=> 2 Pyruvate (R00226, EC 2.2.1.6). Catalysed by acetolactate synthase I/II/III large subunit: Bcen2424_0138, Bcen2424_2265, Bcen2424_3782, Bcen2424_4703, Bcen2424_6310, Bcen2424_6728; acetolactate synthase I/III small subunit: Bcen2424_2264.
2. (S)-2-Acetolactate <=> 3-Hydroxy-3-methyl-2-oxobutanoic acid (R05071, EC 1.1.1.86). Catalysed by ketol-acid reductoisomerase: Bcen2424_2263.
3. 3-Hydroxy-3-methyl-2-oxobutanoic acid => (R)-2,3-Dihydroxy-3-methylbutanoate. (R)-2,3-Dihydroxy-3-methylbutanoate + NADP+ <=> 3-Hydroxy-3-methyl-2-oxobutanoic acid + NADPH + H+ (R04440, EC 1.1.1.86). Catalysed by ketol-acid reductoisomerase: Bcen2424_2263.
Alternative to steps 2-3: (S)-2-Acetolactate => (R)-2,3-Dihydroxy-3-methylbutanoate. (R)-2,3-Dihydroxy-3-methylbutanoate + NADP+ <=> (S)-2-Acetolactate + NADPH + H+ (R04439, EC 1.1.1.86). Catalysed by ketol-acid reductoisomerase: Bcen2424_2263.
4. (R)-2,3-Dihydroxy-3-methylbutanoate => 3-Methyl-2-oxobutanoic acid. (R)-2,3-Dihydroxy-3-methylbutanoate <=> 3-Methyl-2-oxobutanoic acid + H2O (R04441, EC 4.2.1.9). Catalysed by dihydroxy-acid dehydratase: Bcen2424_2462, Bcen2424_4135, Bcen2424_6629.
5. 3-Methyl-2-oxobutanoic acid <=> L-Valine. L-Valine + 2-Oxoglutarate <=> 3-Methyl-2-oxobutanoic acid + L-Glutamate (R01214, EC 2.6.1.42). Catalysed by branched-chain amino acid aminotransferase: Bcen2424_2631, Bcen2424_4643.
6. New starting compound: 2-Oxobutanoate => (S)-2-Aceto-2-hydroxybutanoate. Pyruvate + 2-Oxobutanoate <=> (S)-2-Aceto-2-hydroxybutanoate + CO2 (R08648, EC 2.2.1.6). Catalysed by acetolactate synthase I/II/III large subunit: Bcen2424_0138, Bcen2424_2265, Bcen2424_3782, Bcen2424_4703, Bcen2424_6310, Bcen2424_6728; acetolactate synthase I/III small subunit: Bcen2424_2264.
7. (S)-2-Aceto-2-hydroxybutanoate <=> (R)-3-Hydroxy-3-methyl-2-oxopentanoate (R05069, EC 1.1.1.86). Catalysed by ketol-acid reductoisomerase: Bcen2424_2263.
8. (R)-3-Hydroxy-3-methyl-2-oxopentanoate => (R)-2,3-Dihydroxy-3-methylpentanoate. (R)-2,3-Dihydroxy-3-methylpentanoate + NADP+ <=> (R)-3-Hydroxy-3-methyl-2-oxopentanoate + NADPH + H+ (R05068, EC 1.1.1.86). Catalysed by ketol-acid reductoisomerase: Bcen2424_2263.
9. (R)-2,3-Dihydroxy-3-methylpentanoate => (S)-3-Methyl-2-oxopentanoic acid. (R)-2,3-Dihydroxy-3-methylpentanoate <=> (S)-3-Methyl-2-oxopentanoic acid + H2O (R05070, EC 4.2.1.9). Catalysed by dihydroxy-acid dehydratase: Bcen2424_2462, Bcen2424_4135, Bcen2424_6629.
10. (S)-3-Methyl-2-oxopentanoic acid <=> L-Isoleucine. L-Isoleucine + 2-Oxoglutarate <=> (S)-3-Methyl-2-oxopentanoic acid + L-Glutamate (R02199, EC 2.6.1.42). Catalysed by branched-chain amino acid aminotransferase: Bcen2424_2631, Bcen2424_4643.

Reaction sequence 2:
1. Oxaloacetate + Acetyl-CoA => Citrate. Citrate + CoA <=> Acetyl-CoA + H2O + Oxaloacetate (R00351, EC 2.3.3.1, 2.3.3.5). Catalysed by citrate synthase: Bcen2424_2534, Bcen2424_3209, Bcen2424_3939; 2-methylcitrate synthase: Bcen2424_5516.
2. Citrate => Isocitrate. Citrate <=> cis-Aconitate + H2O (R01325, EC 4.2.1.3). Catalysed by aconitate hydratase 2 / 2-methylisocitrate dehydratase: Bcen2424_4695; aconitate hydratase A / 2-methylisocitrate dehydratase: Bcen2424_3928. Then: Isocitrate <=> cis-Aconitate + H2O (R01900, EC 4.2.1.3). Catalysed by aconitate hydratase 2 / 2-methylisocitrate dehydratase: Bcen2424_4695; aconitate hydratase A / 2-methylisocitrate dehydratase: Bcen2424_3928. Alternatively: Citrate <=> Isocitrate (R01324, EC 4.2.1.3). Catalysed by aconitate hydratase 2 / 2-methylisocitrate dehydratase: Bcen2424_4695; aconitate hydratase A / 2-methylisocitrate dehydratase: Bcen2424_3928.
3. Isocitrate => 2-Oxoglutarate. Isocitrate + NADP+ <=> Oxalosuccinate + NADPH + H+ (R01899, EC 1.1.1.42). Catalysed by isocitrate dehydrogenase: Bcen2424_2523, Bcen2424_2524. Then: Oxalosuccinate <=> 2-Oxoglutarate + CO2 (R00268, EC 1.1.1.42). Catalysed by isocitrate dehydrogenase: Bcen2424_2523, Bcen2424_2524. Alternatively: Isocitrate + NADP+ <=> 2-Oxoglutarate + CO2 + NADPH + H+ (R00267, EC 1.1.1.42). Catalysed by isocitrate dehydrogenase: Bcen2424_2523, Bcen2424_2524.

Reaction sequence 3:
1. L-Glutamate => N-Acetyl-L-glutamate. Acetyl-CoA + L-Glutamate <=> CoA + N-Acetyl-L-glutamate (R00259, EC 2.3.1.1). Catalysed by glutamate N-acetyltransferase / amino-acid N-acetyltransferase: Bcen2424_0570; amino-acid N-acetyltransferase: Bcen2424_2156.
2. N-Acetyl-L-glutamate => N-Acetyl-L-glutamate 5-phosphate. ATP + N-Acetyl-L-glutamate <=> ADP + N-Acetyl-L-glutamate 5-phosphate (R02649, EC 2.7.2.8). Catalysed by acetylglutamate kinase: Bcen2424_3096, Bcen2424_3518.
3. N-Acetyl-L-glutamate 5-phosphate => N-Acetyl-L-glutamate 5-semialdehyde. N-Acetyl-L-glutamate 5-semialdehyde + Orthophosphate + NADP+ <=> N-Acetyl-L-glutamate 5-phosphate + NADPH + H+ (R03443, EC 1.2.1.38). Catalysed by N-acetyl-gamma-glutamyl-phosphate reductase: Bcen2424_0314, Bcen2424_5709.
4. N-Acetyl-L-glutamate 5-semialdehyde => N-Acetylornithine. N-Acetylornithine + 2-Oxoglutarate <=> N-Acetyl-L-glutamate 5-semialdehyde + L-Glutamate (R02283, EC 2.6.1.11). Catalysed by acetylornithine/N-succinyldiaminopimelate aminotransferase: Bcen2424_2491.
5. N-Acetylornithine => L-Ornithine. N-Acetylornithine + H2O <=> Acetate + L-Ornithine (R00669, EC 3.5.1.16). Catalysed by acetylornithine deacetylase: Bcen2424_1945. Alternatively: N-Acetylornithine + L-Glutamate <=> L-Ornithine + N-Acetyl-L-glutamate (R02282, EC 2.3.1.35). Catalysed by glutamate N-acetyltransferase / amino-acid N-acetyltransferase: Bcen2424_0570.

Reaction sequence 4:
1. 3-Methyl-2-oxobutanoic acid + Acetyl-CoA => alpha-Isopropylmalate. alpha-Isopropylmalate + CoA <=> Acetyl-CoA + 3-Methyl-2-oxobutanoic acid + H2O (R01213, EC 2.3.3.13). Catalysed by 2-isopropylmalate synthase: Bcen2424_2259, Bcen2424_2812, Bcen2424_3179.
2. alpha-Isopropylmalate => (2R,3S)-3-Isopropylmalate. alpha-Isopropylmalate <=> 2-Isopropylmaleate + H2O (R03968, EC 4.2.1.33). Catalysed by 3-isopropylmalate/(R)-2-methylmalate dehydratase large subunit: Bcen2424_3949; 3-isopropylmalate/(R)-2-methylmalate dehydratase small subunit: Bcen2424_3951. Then: (2R,3S)-3-Isopropylmalate <=> 2-Isopropylmaleate + H2O (R04001, EC 4.2.1.33). Catalysed by 3-isopropylmalate/(R)-2-methylmalate dehydratase large subunit: Bcen2424_3949; 3-isopropylmalate/(R)-2-methylmalate dehydratase small subunit: Bcen2424_3951.
3. (2R,3S)-3-Isopropylmalate => 4-Methyl-2-oxopentanoate. (2R,3S)-3-Isopropylmalate + NAD+ <=> (2S)-2-Isopropyl-3-oxosuccinate + NADH + H+ (R04426, EC 1.1.1.85). Catalysed by 3-isopropylmalate dehydrogenase: Bcen2424_3952. Then: 4-Methyl-2-oxopentanoate + CO2 <=> (2S)-2-Isopropyl-3-oxosuccinate (R01652). Non-enzymatic.

Reaction sequence 5 (genes listed for only part of it):
1. Pyruvate => (R)-2-Methylmalate. Reaction R07399. No gene is listed for this step.
2. (R)-2-Methylmalate => 2-Methylmaleate. (R)-2-Methylmalate <=> 2-Methylmaleate + H2O (R03896, EC 4.2.1.35). Catalysed by 3-isopropylmalate/(R)-2-methylmalate dehydratase large subunit: Bcen2424_3949; 3-isopropylmalate/(R)-2-methylmalate dehydratase small subunit: Bcen2424_3951.
3. 2-Methylmaleate => D-erythro-3-Methylmalate. 2-Methylmaleate + H2O <=> D-erythro-3-Methylmalate (R03898, EC 4.2.1.35). Catalysed by 3-isopropylmalate/(R)-2-methylmalate dehydratase large subunit: Bcen2424_3949; 3-isopropylmalate/(R)-2-methylmalate dehydratase small subunit: Bcen2424_3951.
4. D-erythro-3-Methylmalate => 2-Oxobutanoate. 2-Oxobutanoate + CO2 + NADH + H+ <=> D-erythro-3-Methylmalate + NAD+ (R00994, EC 1.1.1.85). Catalysed by 3-isopropylmalate dehydrogenase: Bcen2424_3952.

Further reactions:
L-Aspartate => 4-Phospho-L-aspartate. ATP + L-Aspartate <=> ADP + 4-Phospho-L-aspartate (R00480, EC 2.7.2.4). Catalysed by aspartate kinase: Bcen2424_2074.
4-Phospho-L-aspartate => L-Aspartate 4-semialdehyde. L-Aspartate 4-semialdehyde + Orthophosphate + NADP+ <=> 4-Phospho-L-aspartate + NADPH + H+ (R02291, EC 1.2.1.11). Catalysed by aspartate-semialdehyde dehydrogenase: Bcen2424_3953.
2-Oxoglutarate <=> L-Glutamate. L-Alanine + 2-Oxoglutarate <=> Pyruvate + L-Glutamate (R00258, EC 2.6.1.2). Catalysed by alanine-synthesizing transaminase: Bcen2424_1855.
2-Oxoglutarate => Succinyl-CoA. 2-Oxoglutarate + CoA + NAD+ <=> Succinyl-CoA + CO2 + NADH + H+ (R08549, EC 1.2.1.105). Catalysed by 2-oxoglutarate dehydrogenase E1 component: Bcen2424_1508; dihydrolipoyl dehydrogenase: Bcen2424_1246, Bcen2424_1510, Bcen2424_2135, Bcen2424_3247; 2-oxoglutarate dehydrogenase E2 component (dihydrolipoamide succinyltransferase): Bcen2424_1509.
2-Oxoadipate => Glutaryl-CoA. 2-Oxoadipate + CoA + NAD+ <=> Glutaryl-CoA + CO2 + NADH + H+ (R01933, EC 1.2.1.-). Catalysed by dihydrolipoyl dehydrogenase: Bcen2424_1246, Bcen2424_1510, Bcen2424_2135, Bcen2424_3247; 2-oxoglutarate dehydrogenase E2 component (dihydrolipoamide succinyltransferase): Bcen2424_1509.
2-Oxoadipate <=> L-2-Aminoadipate. L-2-Aminoadipate + 2-Oxoglutarate <=> 2-Oxoadipate + L-Glutamate (R01939, EC 2.6.1.39). Catalysed by 2-aminoadipate transaminase: Bcen2424_2351, Bcen2424_3498.
Pyruvate => Acetyl-CoA. Pyruvate + CoA + NAD+ <=> Acetyl-CoA + CO2 + NADH + H+ (R00209, EC 1.2.1.104). Catalysed by pyruvate dehydrogenase E1 component: Bcen2424_2137, Bcen2424_3245; dihydrolipoyl dehydrogenase: Bcen2424_1246, Bcen2424_1510, Bcen2424_2135, Bcen2424_3247; pyruvate dehydrogenase E2 component (dihydrolipoyllysine-residue acetyltransferase): Bcen2424_1837, Bcen2424_2136, Bcen2424_3246.
3-Methyl-2-oxobutanoic acid => 2-Methylpropanoyl-CoA. 3-Methyl-2-oxobutanoic acid + CoA + NAD+ <=> 2-Methylpropanoyl-CoA + CO2 + NADH + H+ (R01210, EC 1.2.1.25). Catalysed by 2-oxoisovalerate dehydrogenase E1 component subunit alpha: Bcen2424_1243; 2-oxoisovalerate dehydrogenase E1 component subunit beta: Bcen2424_1244; dihydrolipoyl dehydrogenase: Bcen2424_1246, Bcen2424_1510, Bcen2424_2135, Bcen2424_3247; 2-oxoisovalerate dehydrogenase E2 component (dihydrolipoyl transacylase): Bcen2424_1245.
2-Oxobutanoate <=> (S)-2-Aminobutanoate. (S)-2-Aminobutanoate + 2-Oxoglutarate <=> 2-Oxobutanoate + L-Glutamate (R10991, EC 2.6.1.42). Catalysed by branched-chain amino acid aminotransferase: Bcen2424_2631, Bcen2424_4643.
(S)-3-Methyl-2-oxopentanoic acid => (S)-2-Methylbutanoyl-CoA. (S)-3-Methyl-2-oxopentanoic acid + CoA + NAD+ <=> (S)-2-Methylbutanoyl-CoA + CO2 + NADH + H+ (R03171, EC 1.2.1.25). Catalysed by 2-oxoisovalerate dehydrogenase E1 component subunit alpha: Bcen2424_1243; 2-oxoisovalerate dehydrogenase E1 component subunit beta: Bcen2424_1244; dihydrolipoyl dehydrogenase: Bcen2424_1246, Bcen2424_1510, Bcen2424_2135, Bcen2424_3247; 2-oxoisovalerate dehydrogenase E2 component (dihydrolipoyl transacylase): Bcen2424_1245.
alpha-Isopropylmalate => (2R,3S)-3-Isopropylmalate. (2R,3S)-3-Isopropylmalate <=> alpha-Isopropylmalate (R10170, EC 4.2.1.33). Catalysed by 3-isopropylmalate/(R)-2-methylmalate dehydratase large subunit: Bcen2424_3949; 3-isopropylmalate/(R)-2-methylmalate dehydratase small subunit: Bcen2424_3951.
(2R,3S)-3-Isopropylmalate => 4-Methyl-2-oxopentanoate. (2R,3S)-3-Isopropylmalate + NAD+ <=> 4-Methyl-2-oxopentanoate + CO2 + NADH + H+ (R10052, EC 1.1.1.85). Catalysed by 3-isopropylmalate dehydrogenase: Bcen2424_3952.
4-Methyl-2-oxopentanoate <=> L-Leucine. L-Leucine + 2-Oxoglutarate <=> 4-Methyl-2-oxopentanoate + L-Glutamate (R01090, EC 2.6.1.42). Catalysed by branched-chain amino acid aminotransferase: Bcen2424_2631, Bcen2424_4643.
4-Methyl-2-oxopentanoate => 3-Methylbutanoyl-CoA. 4-Methyl-2-oxopentanoate + CoA + NAD+ <=> 3-Methylbutanoyl-CoA + CO2 + NADH + H+ (R01651, EC 1.2.1.25). Catalysed by 2-oxoisovalerate dehydrogenase E1 component subunit alpha: Bcen2424_1243; 2-oxoisovalerate dehydrogenase E1 component subunit beta: Bcen2424_1244; dihydrolipoyl dehydrogenase: Bcen2424_1246, Bcen2424_1510, Bcen2424_2135, Bcen2424_3247; 2-oxoisovalerate dehydrogenase E2 component (dihydrolipoyl transacylase): Bcen2424_1245.
L-Alanine <=> Pyruvate. L-Alanine + Glyoxylate <=> Pyruvate + Glycine (R00369, EC 2.6.1.-). Catalysed by 2-aminoadipate transaminase: Bcen2424_2351, Bcen2424_3498.
2-(2'-Methylthio)ethylmalic acid <=> 3-(2'-Methylthio)ethylmalic acid (R08620, EC 4.2.1.170). Catalysed by 3-isopropylmalate/(R)-2-methylmalate dehydratase large subunit: Bcen2424_3949.
Links 2-Oxo-5-methylthiopentanoic acid and Homomethionine. 2-Oxo-5-methylthiopentanoic acid + L-Amino acid <=> Homomethionine + 2-Oxo acid (R08622, EC 2.6.1.-). Catalysed by branched-chain amino acid aminotransferase: Bcen2424_2631, Bcen2424_4643.
2-(3'-Methylthio)propylmalic acid <=> 3-(3'-Methylthio)propylmalic acid (R08624, EC 4.2.1.170). Catalysed by 3-isopropylmalate/(R)-2-methylmalate dehydratase large subunit: Bcen2424_3949.
Links 2-Oxo-6-methylthiohexanoic acid and Dihomomethionine. 2-Oxo-6-methylthiohexanoic acid + L-Amino acid <=> Dihomomethionine + 2-Oxo acid (R08626, EC 2.6.1.-). Catalysed by branched-chain amino acid aminotransferase: Bcen2424_2631, Bcen2424_4643.
2-(4'-Methylthio)butylmalic acid <=> 3-(4'-Methylthio)butylmalic acid (R08628, EC 4.2.1.170). Catalysed by 3-isopropylmalate/(R)-2-methylmalate dehydratase large subunit: Bcen2424_3949.
2-(5'-Methylthio)pentylmalic acid <=> 3-(5'-Methylthio)pentylmalic acid (R08634, EC 4.2.1.170). Catalysed by 3-isopropylmalate/(R)-2-methylmalate dehydratase large subunit: Bcen2424_3949.
2-(6'-Methylthio)hexylmalic acid <=> 3-(6'-Methylthio)hexylmalic acid (R08641, EC 4.2.1.170). Catalysed by 3-isopropylmalate/(R)-2-methylmalate dehydratase large subunit: Bcen2424_3949.
2-(7'-Methylthio)heptylmalic acid <=> 3-(7'-Methylthio)heptylmalic acid (R08645, EC 4.2.1.170). Catalysed by 3-isopropylmalate/(R)-2-methylmalate dehydratase large subunit: Bcen2424_3949.

Name of this pathway: 2-Oxocarboxylic acid metabolism - Burkholderia cenocepacia HI2424
KEGG pathway bch01210
Class: Pathway map

2-Oxocarboxylic acids, also called 2-oxo acids and alpha-keto acids, are the most elementary set of metabolites that includes pyruvate (2-oxopropanoate), 2-oxobutanoate, oxaloacetate (2-oxosuccinate) and 2-oxoglutarate. This diagram illustrates the architecture of chain extension and modification reaction modules for 2-oxocarboxylic acids. The chain extension module RM001 is a tricarboxylic pathway where acetyl-CoA derived carbon is used to extend the chain length by one. The chain modification modules RM002 (including RM032) and RM033, together with a reductive amination step (RC00006 or RC00036), generate basic and branched-chain amino acids, respectively. The modification module RM030 is used in the biosynthesis of glucosinolates, a class of plant secondary metabolites, for conversion to oxime followed by addition of thio-glucose moiety. Furthermore, the chain extension from 2-oxoadipate to 2-oxosuberate is followed by coenzyme B biosynthesis in methonogenic archaea.

Modules complete in this genome:
Valine/isoleucine biosynthesis, pyruvate => valine / 2-oxobutanoate => isoleucine (M00019)
Ornithine biosynthesis, glutamate => ornithine (M00028)
Citrate cycle, first carbon oxidation, oxaloacetate => 2-oxoglutarate (M00010)
Citrate cycle, second carbon oxidation, 2-oxoglutarate => oxaloacetate (M00011)
Leucine biosynthesis, 2-oxoisovalerate => 2-oxoisocaproate (M00432)
Pyruvate oxidation, pyruvate => acetyl-CoA (M00307)

Related pathways:
Citrate cycle (TCA cycle); Arginine biosynthesis; Alanine, aspartate and glutamate metabolism; Glycine, serine and threonine metabolism; Cysteine and methionine metabolism; Valine, leucine and isoleucine biosynthesis; Lysine biosynthesis; Lysine degradation; Pyruvate metabolism; Propanoate metabolism; Methane metabolism
